Pathway: Microbial metabolism in diverse environments - Wolbachia endosymbiont of Dirofilaria (Dirofilaria) immitis
KEGG pathway wef01120
Organism: Wolbachia endosymbiont of Dirofilaria (Dirofilaria) immitis (Prokaryotes > Bacteria > Alphaproteobacteria > Wolbachia)
Derived from the reference map by orthology, which does not show that the pathway is active here.
Class: Pathway map

CAM (Crassulacean acid metabolism), light (module M00169, complete in this genome)
1) (S)-Malate <=> Pyruvate + CO2. (S)-Malate + NADP+ <=> Pyruvate + CO2 + NADPH + H+ (R00216, EC 1.1.1.40). Catalysed by malate dehydrogenase (oxaloacetate-decarboxylating)(NADP+): GOY12_01420.
2) Pyruvate <=> Phosphoenolpyruvate. ATP + Pyruvate + Orthophosphate <=> AMP + Phosphoenolpyruvate + Diphosphate (R00206, EC 2.7.9.1). Catalysed by pyruvate, orthophosphate dikinase: GOY12_01280.

Reductive pentose phosphate cycle (Calvin cycle) (module M00165, partly present)
1) CO2 + D-Ribulose 1,5-bisphosphate <=> 3-Phospho-D-glycerate. Reaction R00024. No gene is listed for this step.
2) 3-Phospho-D-glycerate <=> 3-Phospho-D-glyceroyl phosphate. ATP + 3-Phospho-D-glycerate <=> ADP + 3-Phospho-D-glyceroyl phosphate (R01512, EC 2.7.2.3). Catalysed by phosphoglycerate kinase: pgk (GOY12_00660).
3) 3-Phospho-D-glyceroyl phosphate <=> D-Glyceraldehyde 3-phosphate. D-Glyceraldehyde 3-phosphate + Orthophosphate + NAD+ <=> 3-Phospho-D-glyceroyl phosphate + NADH + H+ (R01061, EC 1.2.1.12). Catalysed by glyceraldehyde 3-phosphate dehydrogenase (phosphorylating): gap (GOY12_01740).
4) D-Glyceraldehyde 3-phosphate <=> Glycerone phosphate (R01015, EC 5.3.1.1). Catalysed by triosephosphate isomerase (TIM): GOY12_00145.
5) D-Glyceraldehyde 3-phosphate + Glycerone phosphate <=> D-Fructose 1,6-bisphosphate. D-Fructose 1,6-bisphosphate <=> Glycerone phosphate + D-Glyceraldehyde 3-phosphate (R01068, EC 4.1.2.13). Catalysed by fructose-bisphosphate aldolase, class I: GOY12_00225.
6) D-Fructose 1,6-bisphosphate <=> D-Fructose 6-phosphate. D-Fructose 1,6-bisphosphate + H2O <=> D-Fructose 6-phosphate + Orthophosphate (R00762, EC 3.1.3.11). Catalysed by fructose-1,6-bisphosphatase II: glpX (GOY12_01285).
7) D-Fructose 6-phosphate + D-Glyceraldehyde 3-phosphate <=> D-Erythrose 4-phosphate + D-Xylulose 5-phosphate (R01067, EC 2.2.1.1). Catalysed by transketolase: tkt (GOY12_02210).
8) D-Erythrose 4-phosphate + Glycerone phosphate <=> Sedoheptulose 1,7-bisphosphate. Sedoheptulose 1,7-bisphosphate <=> Glycerone phosphate + D-Erythrose 4-phosphate (R01829, EC 4.1.2.13). Catalysed by fructose-bisphosphate aldolase, class I: GOY12_00225.
9) From the product of step 7: D-Erythrose 4-phosphate + D-Fructose 6-phosphate <=> Sedoheptulose 7-phosphate + D-Glyceraldehyde 3-phosphate. Sedoheptulose 7-phosphate + D-Glyceraldehyde 3-phosphate <=> D-Erythrose 4-phosphate + D-Fructose 6-phosphate (R08575, EC 2.2.1.2). Catalysed by transaldolase: GOY12_00650.
10) From the product of step 8: Sedoheptulose 1,7-bisphosphate <=> Sedoheptulose 7-phosphate. Reaction R01845. No gene is listed for this step.
11) Sedoheptulose 7-phosphate + D-Glyceraldehyde 3-phosphate <=> D-Ribose 5-phosphate + D-Xylulose 5-phosphate (R01641, EC 2.2.1.1). Catalysed by transketolase: tkt.
12) D-Ribose 5-phosphate <=> D-Ribulose 5-phosphate. Reaction R01056. No gene is listed for this step.
13) From the product of step 11: D-Xylulose 5-phosphate <=> D-Ribulose 5-phosphate. D-Ribulose 5-phosphate <=> D-Xylulose 5-phosphate (R01529, EC 5.1.3.1). Catalysed by ribulose-phosphate 3-epimerase: GOY12_02475.
14) D-Ribulose 5-phosphate <=> D-Ribulose 1,5-bisphosphate. Reaction R01523. No gene is listed for this step.

Reductive citrate cycle (Arnon-Buchanan cycle) (module M00173, partly present)
1) Acetyl-CoA <=> Pyruvate. Reaction R01196 or R10866. No gene is listed for this step.
2) Pyruvate <=> Phosphoenolpyruvate. Reaction R00206 (GOY12_01280), as in step 2 of module M00169.
3) Phosphoenolpyruvate <=> Oxaloacetate. Reaction R00345. No gene is listed for this step.
4) Oxaloacetate <=> (S)-Malate. (S)-Malate + NAD+ <=> Oxaloacetate + NADH + H+ (R00342, EC 1.1.1.37). Catalysed by malate dehydrogenase: mdh (GOY12_02435).
5) (S)-Malate <=> Fumarate. (S)-Malate <=> Fumarate + H2O (R01082, EC 4.2.1.2). Catalysed by fumarate hydratase, class II: fumC (GOY12_00510).
6) Fumarate <=> Succinate. Quinone + Succinate <=> Hydroquinone + Fumarate (R02164, EC 1.3.5.1). Catalysed by succinate dehydrogenase flavoprotein subunit: GOY12_00245; succinate dehydrogenase iron-sulfur subunit: sdhB (GOY12_00320); succinate dehydrogenase cytochrome b subunit: sdhC (GOY12_01185); succinate dehydrogenase membrane anchor subunit: sdhD (GOY12_01190).
7) Succinate <=> Succinyl-CoA. ATP + Succinate + CoA <=> ADP + Orthophosphate + Succinyl-CoA (R00405, EC 6.2.1.5). Catalysed by succinyl-CoA synthetase alpha subunit: sucD (GOY12_02050); succinyl-CoA synthetase beta subunit: sucC (GOY12_02055).
8) Succinyl-CoA <=> 2-Oxoglutarate. Reaction R01197. No gene is listed for this step.
9) 2-Oxoglutarate <=> Isocitrate. Isocitrate + NADP+ <=> 2-Oxoglutarate + CO2 + NADPH + H+ (R00267, EC 1.1.1.42). Catalysed by isocitrate dehydrogenase: icd (GOY12_03020).
10) Isocitrate <=> cis-Aconitate. Isocitrate <=> cis-Aconitate + H2O (R01900, EC 4.2.1.3). Catalysed by aconitate hydratase A / 2-methylisocitrate dehydratase: acnA (GOY12_02670).
11) cis-Aconitate <=> Citrate. Citrate <=> cis-Aconitate + H2O (R01325, EC 4.2.1.3). Catalysed by aconitate hydratase A / 2-methylisocitrate dehydratase: acnA.
12) Citrate <=> (3S)-Citryl-CoA. Reaction R01322. No gene is listed for this step.
13) (3S)-Citryl-CoA <=> Oxaloacetate + Acetyl-CoA. Reaction R00354. No gene is listed for this step.

Further reactions
- Propanoyl-CoA <=> (S)-Methylmalonyl-CoA. ATP + Propanoyl-CoA + HCO3- <=> ADP + Orthophosphate + (S)-Methylmalonyl-CoA (R01859, EC 6.4.1.3). Catalysed by propionyl-CoA carboxylase alpha subunit: GOY12_00735; propionyl-CoA carboxylase beta subunit: GOY12_02960.
- Oxaloacetate + Acetyl-CoA <=> Citrate. Citrate + CoA <=> Acetyl-CoA + H2O + Oxaloacetate (R00351, EC 2.3.3.1). Catalysed by citrate synthase: GOY12_02085.
- Isocitrate <=> Oxalosuccinate. Isocitrate + NADP+ <=> Oxalosuccinate + NADPH + H+ (R01899, EC 1.1.1.42). Catalysed by isocitrate dehydrogenase: icd.
- Oxalosuccinate <=> 2-Oxoglutarate. Oxalosuccinate <=> 2-Oxoglutarate + CO2 (R00268, EC 1.1.1.42). Catalysed by isocitrate dehydrogenase: icd.
- Glycine <=> L-Serine. 5,10-Methylenetetrahydrofolate + Glycine + H2O <=> Tetrahydrofolate + L-Serine (R00945, EC 2.1.2.1). Catalysed by glycine hydroxymethyltransferase: GOY12_00025.
- 2-Phospho-D-glycerate <=> Phosphoenolpyruvate. 2-Phospho-D-glycerate <=> Phosphoenolpyruvate + H2O (R00658, EC 4.2.1.11). Catalysed by enolase 1/2/3: GOY12_03585.
- 10-Formyltetrahydrofolate <=> 5,10-Methenyltetrahydrofolate. 5,10-Methenyltetrahydrofolate + H2O <=> 10-Formyltetrahydrofolate + H+ (R01655, EC 3.5.4.9). Catalysed by methylenetetrahydrofolate dehydrogenase (NADP+) / methenyltetrahydrofolate cyclohydrolase: folD (GOY12_03215).
- 5,10-Methenyltetrahydrofolate <=> 5,10-Methylenetetrahydrofolate. 5,10-Methylenetetrahydrofolate + NADP+ <=> 5,10-Methenyltetrahydrofolate + NADPH (R01220, EC 1.5.1.5). Catalysed by methylenetetrahydrofolate dehydrogenase (NADP+) / methenyltetrahydrofolate cyclohydrolase: folD.
- (2R)-3-Sulfolactate <=> 3-Sulfopyruvate. (2R)-3-Sulfolactate + NAD+ <=> 3-Sulfopyruvate + NADH + H+ (R07136, EC 1.1.1.37). Catalysed by malate dehydrogenase: mdh.
- L-Aspartate <=> 4-Phospho-L-aspartate. ATP + L-Aspartate <=> ADP + 4-Phospho-L-aspartate (R00480, EC 2.7.2.4). Catalysed by aspartate kinase: GOY12_02410.
- 4-Phospho-L-aspartate <=> L-Aspartate 4-semialdehyde. L-Aspartate 4-semialdehyde + Orthophosphate + NADP+ <=> 4-Phospho-L-aspartate + NADPH + H+ (R02291, EC 1.2.1.11). Catalysed by aspartate-semialdehyde dehydrogenase: GOY12_03330.
- (Z)-But-2-ene-1,2,3-tricarboxylate <=> (2S,3R)-3-Hydroxybutane-1,2,3-tricarboxylate. (2S,3R)-3-Hydroxybutane-1,2,3-tricarboxylate <=> (Z)-But-2-ene-1,2,3-tricarboxylate + H2O (R04425, EC 4.2.1.99). Catalysed by aconitate hydratase A / 2-methylisocitrate dehydratase: acnA.
- Pyruvate <=> Acetyl-CoA. Pyruvate + CoA + NAD+ <=> Acetyl-CoA + CO2 + NADH + H+ (R00209, EC 1.2.1.104). Catalysed by pyruvate dehydrogenase E1 component subunit alpha: pdhA (GOY12_01845); pyruvate dehydrogenase E1 component subunit beta: GOY12_01720; dihydrolipoyl dehydrogenase: lpdA (GOY12_00925), lpdA (GOY12_02155); pyruvate dehydrogenase E2 component (dihydrolipoyllysine-residue acetyltransferase): GOY12_03135.
- L-Glutamate <=> 2-Oxoglutarate. L-Glutamate + NAD+ + H2O <=> 2-Oxoglutarate + Ammonia + NADH + H+ (R00243, EC 1.4.1.2). Catalysed by glutamate dehydrogenase: GOY12_02170.
- 2-Oxoglutarate <=> Succinyl-CoA. 2-Oxoglutarate + CoA + NAD+ <=> Succinyl-CoA + CO2 + NADH + H+ (R08549, EC 1.2.1.105). Catalysed by 2-oxoglutarate dehydrogenase E1 component: GOY12_01355; dihydrolipoyl dehydrogenase: lpdA; 2-oxoglutarate dehydrogenase E2 component (dihydrolipoamide succinyltransferase): odhB (GOY12_03080).
- L-Glutamate <=> L-Glutamyl-tRNA(Glu). tRNA(Glu) + L-Glutamate + ATP <=> L-Glutamyl-tRNA(Glu) + Diphosphate + AMP (R05578, EC 6.1.1.17). Catalysed by glutamyl-tRNA synthetase: GOY12_00260, GOY12_00730.
- 5-Aminolevulinate <=> Porphobilinogen. 2 5-Aminolevulinate <=> Porphobilinogen + 2 H2O (R00036, EC 4.2.1.24). Catalysed by porphobilinogen synthase: hemB (GOY12_02680).
- Porphobilinogen <=> Hydroxymethylbilane. 4 Porphobilinogen + H2O <=> Hydroxymethylbilane + 4 Ammonia (R00084, EC 2.5.1.61). Catalysed by hydroxymethylbilane synthase: hemC (GOY12_01470).
- Hydroxymethylbilane <=> Uroporphyrinogen III. Hydroxymethylbilane <=> Uroporphyrinogen III + H2O (R03165, EC 4.2.1.75). Catalysed by uroporphyrinogen-III synthase: GOY12_01560.
- D-Ribose 5-phosphate <=> 5-Phospho-alpha-D-ribose 1-diphosphate. ATP + D-Ribose 5-phosphate <=> AMP + 5-Phospho-alpha-D-ribose 1-diphosphate (R01049, EC 2.7.6.1). Catalysed by ribose-phosphate pyrophosphokinase: prs (GOY12_03505).
- L-Serine <=> 5,10-Methylenetetrahydromethanopterin. L-Serine + 5,6,7,8-Tetrahydromethanopterin <=> 5,10-Methylenetetrahydromethanopterin + Glycine + H2O (R09099, EC 2.1.2.1). Catalysed by glycine hydroxymethyltransferase: GOY12_00025.
- 2-Phospho-D-glycerate <=> 3-Phospho-D-glycerate (R01518, EC 5.4.2.12). Catalysed by 2,3-bisphosphoglycerate-independent phosphoglycerate mutase: GOY12_03565.
- 4-Hydroxybenzoate <=> Phenol. 4-Hydroxybenzoate <=> Phenol + CO2 (R01238, EC 4.1.1.61). Catalysed by flavin prenyltransferase: GOY12_03210.
- L-Aspartate 4-semialdehyde <=> (2S,4S)-4-Hydroxy-2,3,4,5-tetrahydrodipicolinate. L-Aspartate 4-semialdehyde + Pyruvate <=> (2S,4S)-4-Hydroxy-2,3,4,5-tetrahydrodipicolinate + H2O (R10147, EC 4.3.3.7). Catalysed by 4-hydroxy-tetrahydrodipicolinate synthase: GOY12_02685.
- Ammonia <=> L-Glutamine. ATP + L-Glutamate + Ammonia <=> ADP + Orthophosphate + L-Glutamine (R00253, EC 6.3.1.2). Catalysed by glutamine synthetase: GOY12_01330.
- D-Fructose 1-phosphate <=> Glycerone phosphate. D-Fructose 1-phosphate <=> Glycerone phosphate + D-Glyceraldehyde (R02568, EC 4.1.2.13). Catalysed by fructose-bisphosphate aldolase, class I: GOY12_00225.
- Pyridoxamine <=> Pyridoxal. Pyridoxamine + H2O + Oxygen <=> Pyridoxal + Ammonia + Hydrogen peroxide (R01710, EC 1.4.3.5). Catalysed by pyridoxamine 5'-phosphate oxidase: pdxH (GOY12_02940).
- Pyridoxine <=> Pyridoxal. Pyridoxine + Oxygen <=> Pyridoxal + Hydrogen peroxide (R01711, EC 1.4.3.5). Catalysed by pyridoxamine 5'-phosphate oxidase: pdxH.
- N-Succinyl-LL-2,6-diaminoheptanedioate <=> LL-2,6-Diaminoheptanedioate. N-Succinyl-LL-2,6-diaminoheptanedioate + H2O <=> Succinate + LL-2,6-Diaminoheptanedioate (R02734, EC 3.5.1.18). Catalysed by succinyl-diaminopimelate desuccinylase: dapE (GOY12_00945).
- LL-2,6-Diaminoheptanedioate <=> meso-2,6-Diaminoheptanedioate (R02735, EC 5.1.1.7). Catalysed by diaminopimelate epimerase: dapF (GOY12_02045).
- 2,3,4,5-Tetrahydrodipicolinate <=> (2S,4S)-4-Hydroxy-2,3,4,5-tetrahydrodipicolinate. 2,3,4,5-Tetrahydrodipicolinate + NAD+ + H2O <=> (2S,4S)-4-Hydroxy-2,3,4,5-tetrahydrodipicolinate + NADH + H+ (R04198, EC 1.17.1.8). Catalysed by 4-hydroxy-tetrahydrodipicolinate reductase: GOY12_01870.
- 2,3,4,5-Tetrahydrodipicolinate <=> (2S,4S)-4-Hydroxy-2,3,4,5-tetrahydrodipicolinate. 2,3,4,5-Tetrahydrodipicolinate + NADP+ + H2O <=> (2S,4S)-4-Hydroxy-2,3,4,5-tetrahydrodipicolinate + NADPH + H+ (R04199, EC 1.17.1.8). Catalysed by 4-hydroxy-tetrahydrodipicolinate reductase: GOY12_01870.
- 2,3,4,5-Tetrahydrodipicolinate <=> N-Succinyl-2-L-amino-6-oxoheptanedioate. Succinyl-CoA + 2,3,4,5-Tetrahydrodipicolinate + H2O <=> CoA + N-Succinyl-2-L-amino-6-oxoheptanedioate (R04365, EC 2.3.1.117). Catalysed by 2,3,4,5-tetrahydropyridine-2,6-dicarboxylate N-succinyltransferase: dapD (GOY12_00710).
- N-Succinyl-LL-2,6-diaminoheptanedioate <=> N-Succinyl-2-L-amino-6-oxoheptanedioate. N-Succinyl-LL-2,6-diaminoheptanedioate + 2-Oxoglutarate <=> N-Succinyl-2-L-amino-6-oxoheptanedioate + L-Glutamate (R04475, EC 2.6.1.17). Catalysed by acetylornithine/N-succinyldiaminopimelate aminotransferase: GOY12_03195.

Modules complete in this genome
- CAM (Crassulacean acid metabolism), light (M00169)
